# Base excision repair - Candidatus Kinetoplastidibacterium blastocrithidiae TCC012E
KEGG pathway kbt03410
Organism: Candidatus Kinetoplastidibacterium blastocrithidiae TCC012E (Prokaryotes > Bacteria > Betaproteobacteria > Kinetoplastidibacterium)
The steps and any description are KEGG's general ones. This genome's genes are matched to them by orthology.
Class: Genetic Information Processing > Replication and repair

Base excision repair (BER) is the predominant DNA damage repair pathway for the processing of small base lesions, derived from oxidation and alkylation damages. BER is normally defined as DNA repair initiated by lesion-specific DNA glycosylases and completed by either of the two sub-pathways: short-patch BER where only one nucleotide is replaced and long-patch BER where 2-13 nucleotides are replaced. Each sub-pathway of BER relies on the formation of protein complexes that assemble at the site of the DNA lesion and facilitate repair in a coordinated fashion. This process of complex formation appears to provide an increase in specificity and efficiency to the BER pathway, thereby facilitating the maintenance of genome integrity by preventing the accumulation of highly toxic repair intermediates.

Genes
* BCUE_0107: exodeoxyribonuclease III [K01142; EC 3.1.11.2]
* BCUE_0515: exodeoxyribonuclease III [K01142; EC 3.1.11.2]
* BCUE_0394: DNA-3-methyladenine glycosylase II [K01247; EC 3.2.2.21]
* BCUE_0754: DNA ligase (NAD+) [K01972; EC 6.5.1.2]
* BCUE_0662: DNA polymerase I [K02335; EC 2.7.7.7]
* BCUE_0109: uracil-DNA glycosylase [K03648; EC 3.2.2.27]
* BCUE_0541: single-stranded-DNA-specific exonuclease RecJ [K07462; EC 3.1.-.-]
* BCUE_0315: formamidopyrimidine-DNA glycosylase [K10563; EC 3.2.2.23, 4.2.99.18]
* BCUE_0750: endonuclease III [K10773; EC 3.2.2.-, 4.2.99.18]
